Nitrogen metabolism - Dickeya fangzhongdai ND14b
KEGG pathway ced00910
Organism: Dickeya fangzhongdai ND14b (Prokaryotes > Bacteria > Enterobacteria > Dickeya)
Derived from the reference map by orthology, which does not show that the pathway is active here.
Class: Metabolism > Energy metabolism

The biological process of the nitrogen cycle is a complex interplay among different microorganisms catalyzing different reactions, where nitrogen is found in various oxidation states ranging from +5 in nitrate to -3 in ammonia. The core nitrogen cycle involves four reduction pathways and two oxidation pathways. Nitrogen fixation is the process of reducing atmospheric molecular nitrogen to ammonia, a biologically useful reduced form incorporated into amino acids and other vital compounds. The ability of fixing atmospheric nitrogen by the nitrogenase enzyme complex is present in restricted prokaryotes (diazotrophs). The other reduction pathways are assimilatory nitrate reduction and dissimilatory nitrate reduction both for conversion to ammonia, and denitrification. Denitrification is a respiration in which nitrate or nitrite is reduced as a terminal electron acceptor under low oxygen or anoxic conditions, producing gaseous nitrogen compounds (N2, NO and N2O) to the atmosphere. The two oxidation pathways are nitrification and anaerobic ammonium oxidation (anammox). Nitrification is the oxidation of ammonia (NH3) with oxygen into nitrite followed by the oxidation of nitrite into nitrate. The first step is performed by ammonia-oxidizing microorganisms (e.g., Nitrosomonas and Nitrosococcus) and the second step by nitrite-oxidizing microorganisms (e.g., Nitrobacter). Anammox is a biochemical process of oxidizing ammonium (NH4+) into dinitrogen gas (N2) using nitrite as an electron acceptor. It occurs in the anammoxosome, a membrane bound compartment inside the cytoplasm, of anammox bacteria (e.g., Planctomycetes).

## Assimilatory nitrate reduction, nitrate => ammonia (module M00531, complete in this genome)
(1) Nitrate <=> Nitrite. Nitrite + Acceptor + H2O <=> Nitrate + Reduced acceptor (R00798, EC 1.7.99.-). Catalysed by nitrate reductase / nitrite oxidoreductase, alpha subunit: narZ (LH89_00210); nitrate reductase / nitrite oxidoreductase, beta subunit: narH (LH89_00215); assimilatory nitrate reductase catalytic subunit: LH89_20015; nitrate reductase gamma subunit: narI (LH89_00225).
(2) Nitrite => Ammonia. Ammonia + 3 NAD+ + 2 H2O <=> Nitrite + 3 NADH + 3 H+ (R00787, EC 1.7.1.4). Catalysed by nitrite reductase [NAD(P)H]: LH89_20010. Alternatively: Ammonia + 3 NADP+ + 2 H2O <=> Nitrite + 3 NADPH + 3 H+ (R00789, EC 1.7.1.4). Catalysed by nitrite reductase [NAD(P)H]: LH89_20010.

## Further reactions
Nitrogen => Ammonia. 16 ATP + Nitrogen + 8 Reduced ferredoxin + 8 H+ + 16 H2O <=> 16 Orthophosphate + 16 ADP + 8 Oxidized ferredoxin + 2 Ammonia + Hydrogen (R05185, EC 1.18.6.1). Catalysed by nitrogenase molybdenum-iron protein alpha chain: LH89_15160; nitrogenase iron protein NifH: nifH (LH89_15155); nitrogenase molybdenum-iron protein beta chain: LH89_15165.
Nitrate => Nitrite. Nitrate + Hydroquinone <=> Nitrite + Quinone + H2O (R09497, EC 1.7.5.1). Catalysed by nitrate reductase / nitrite oxidoreductase, alpha subunit: narZ; nitrate reductase / nitrite oxidoreductase, beta subunit: narH; nitrate reductase gamma subunit: narI.
Ammonia => L-Glutamine. ATP + L-Glutamate + Ammonia <=> ADP + Orthophosphate + L-Glutamine (R00253, EC 6.3.1.2). Catalysed by glutamine synthetase: glnA (LH89_12785).
L-Glutamate <=> Ammonia. L-Glutamate + NADP+ + H2O <=> 2-Oxoglutarate + Ammonia + NADPH + H+ (R00248, EC 1.4.1.13). Catalysed by glutamate synthase (NADPH) large chain: gltB (LH89_10560); glutamate synthase (NADPH) small chain: LH89_10565.
L-Glutamine => L-Glutamate. 2 L-Glutamate + NADP+ <=> L-Glutamine + 2-Oxoglutarate + NADPH + H+ (R00114, EC 1.4.1.13). Catalysed by glutamate synthase (NADPH) large chain: gltB; glutamate synthase (NADPH) small chain: LH89_10565.
CO2 => HCO3-. HCO3- + H+ <=> CO2 + H2O (R10092, EC 4.2.1.1). Catalysed by carbonic anhydrase: LH89_09970, LH89_18095.
Hydroxylamine => Ammonia. Ammonia + NAD+ + H2O <=> Hydroxylamine + NADH + H+ (R00143, EC 1.7.99.1). Catalysed by hydroxylamine reductase: LH89_02865.
Nitrile => Ammonia. Nitrile + 2 H2O <=> Carboxylate + Ammonia (R00540, EC 3.5.5.1). Catalysed by nitrilase: LH89_02425.

## Other genes on the map
LH89_00205: nitrate/nitrite transporter NarK [K02575]
LH89_19995: NrtA [K15576]
LH89_20000: nitrate ABC transporter permease [K15577]
LH89_20005: nitrate ABC transporter ATP-binding protein [K15578; EC 7.3.2.4]

## Compounds on the reference map, across all species
Oxygen; CO2; Ammonia; L-Glutamate; Formate; L-Glutamine; Nitrite; Carbamoyl phosphate; Hydroxylamine; Nitrate; HCO3-; Formamide; Nitric oxide; Nitrogen; Nitrile; Nitrous oxide; Cyanate; Carbamate; Hydrazine; Nitroalkane

## Modules complete in this genome
Assimilatory nitrate reduction, nitrate => ammonia (M00531)
Nitrogen fixation, nitrogen => ammonia (M00175)

## Related pathways
Arginine biosynthesis; Alanine, aspartate and glutamate metabolism; Cyanoamino acid metabolism; Glyoxylate and dicarboxylate metabolism; Methane metabolism; Other carbon fixation pathways
